Glyoxylate and dicarboxylate metabolism in Azospira oryzae PS
Subsystem of KBase model GCF_000236665.1, a genome-scale metabolic model of Azospira oryzae PS. It holds 13 reactions and 16 genes.
The model file names no subsystems; reactions are grouped by the subsystem or pathway that their identifiers have in BiGG, VMH, KEGG or MetaCyc, so a group may be only a fragment of its pathway.

1. (R)-Glycerate:NAD+ oxidoreductase, EC 1.1.1.60
   NAD + Glycerate ⇌ NADH + H+ + Tartronate semialdehyde  (cytosol)
   Genes: DSUI_RS16850 and DSUI_RS16840

2. hydroxypyruvate aldose-ketose-isomerase, EC 5.3.1.22
   Hydroxypyruvate ⇌ Tartronate semialdehyde  (cytosol)
   Genes: DSUI_RS16775

3. (R)-Glycerate:NADP+ oxidoreductase, EC 1.1.1.60
   NADP + Glycerate ⇌ NADPH + H+ + Tartronate semialdehyde  (cytosol)
   Genes: DSUI_RS16850 and DSUI_RS16840

4. isocitrate glyoxylate-lyase (succinate-forming), EC 4.1.3.1
   Isocitrate ⇌ Succinate + Glyoxalate  (cytosol)
   Genes: DSUI_RS00055

5. aldehyde dehydrogenase (glyoxylate, NAD)
   H2O + NAD + Glyoxalate ⇌ NADH + 2 H+ + Oxalate  (cytosol)
   Genes: DSUI_RS07140 and DSUI_RS00525

6. (R)-3-Hydroxybutanoyl-CoA:NADP+ oxidoreductase, EC 1.1.1.36
   NADP + (R)-3-Hydroxybutanoyl-CoA ⇌ NADPH + H+ + Acetoacetyl-CoA  (cytosol)
   Genes: DSUI_RS03765 and DSUI_RS12370

7. hydrogen-peroxide:hydrogen-peroxide oxidoreductase, EC 1.11.1.21, 1.11.1.6
   2 H2O2 → 2 H2O + O2  (cytosol)
   Genes: DSUI_RS10875

8. 10-Formyltetrahydrofolate amidohydrolase, EC 3.5.1.10
   H2O + 10-Formyltetrahydrofolate → Formate + H+ + Tetrahydrofolate  (cytosol)
   Genes: DSUI_RS03700

9. Formate:NAD+ oxidoreductase, EC 1.17.1.9, 1.2.1.2
   NAD + Formate → NADH + CO2  (cytosol)
   Genes: DSUI_RS16085 or DSUI_RS16075 or DSUI_RS16080

10. L-Glutamate:ferredoxin oxidoreductase (transaminating), EC 1.4.7.1
   2 L-Glutamate + 2 Oxidizedferredoxin ⇌ 2-Oxoglutarate + L-Glutamine + 2 H+ + 2 Reducedferredoxin  (cytosol)
   Genes: DSUI_RS14185

11. 2-Phosphoglycolate phosphohydrolase, EC 3.1.3.18
   H2O + 2-Phosphoglycolate → Phosphate + Glycolate  (cytosol)
   Genes: DSUI_RS01050

12. Glycolate:oxygen 2-oxidoreductase, EC 1.1.3.15
   O2 + Glycolate → H2O2 + Glyoxalate  (cytosol)
   Genes: DSUI_RS16735

13. glycolaldehyde:NAD+ oxidoreductase, EC 1.2.1.21
   H2O + NAD + Glycolaldehyde → NADH + 2 H+ + Glycolate  (cytosol)

Genes: DSUI_RS16850, DSUI_RS16840, DSUI_RS00055, DSUI_RS16775, DSUI_RS03765, DSUI_RS12370, DSUI_RS07140, DSUI_RS00525, DSUI_RS10875, DSUI_RS16735, DSUI_RS03700, DSUI_RS14185, DSUI_RS16085, DSUI_RS16075, DSUI_RS16080, DSUI_RS01050